Achromobacter xylosoxidans GCF_002192705.1 (cristalzucsd/Achromobacter_xylosoxidans): Exchange and demand reactions
Organism: Achromobacter xylosoxidans
356 reactions.

Boundary reactions, extracellular, both ways: Phosphate; CO2; Iron (Fe3+); H+; Manganese; Succinate; Fe2+; Zinc; Magnesium; Calcium; Nickel; Copper; Selenate; Co2+; H2O; Molybdate; Sulfate; Ammonium; Potassium; Sodium; Chloride; O2; Tungstate; Selenite.
Boundary reactions, extracellular, leaves the system: L-Methionine; L-Methionine Sulfoxide; N-Acetyl-D-glucosamine; Cellobiose; L-Carnitine; Hypoxanthine; L-Isoleucine; Choline; L-Lactate; L-Leucine; D-Gluconate; Nitrate; Ornithine; L-Glutamine; L-Proline; Glycerol; D-Mannose; Adenine; 4-Aminobutanoate; Acetate; 2-Oxoglutarate; L-Alanine; L-Arginine; L-Aspartate; Pyruvate; Thymidine; D-Ribose; L-Tyrosine; Cytidine; Deoxycytidine; Fumarate; D-Sorbitol; L-Glutamate; Guanine; Biotin; Putrescine; Spermidine; Thymine; Xanthosine; D-Glucose; Allantoin; Uracil; L-Valine; Xanthine; Deoxyguanosine; L-Arabinose; D-Fructose; D-Galactose; D-Xylose; Deoxyuridine; Formate; Glycine; Hydrogen; L-Lysine; L-Serine; Thiamin; L-Tryptophan; Deoxyinosine; FMN; Oxidized glutathione; Trimethylamine N-oxide; Acetaldehyde; Melibiose; Sucrose; Trehalose; Hexadecenoate (n-C16:1); D-Lactate; Tetradecenoate (n-C14:1); Hydrogen sulfide; Reduced glutathione; Meso-2,6-Diaminoheptanedioate; N-Acetylneuraminate; AMP; Dihydroxyacetone; L-Fucose; D-Methionine; L-tartrate; Taurine; Maltopentaose; D-Glyceraldehyde; D-Glucuronate; NMN; Urea; D-Fructose 6-phosphate; L-Rhamnose; Tetradecanoate (n-C14:0); Glycolate; D-Glucose 6-phosphate; 2-Dehydro-3-deoxy-D-gluconate; S-Methyl-L-methionine; D-Galactarate; L-Idonate; Indole; 3-hydroxycinnamic acid; Acetoacetate; N-Acetyl-D-mannosamine; D-Galacturonate; Adenosine; Inosine; Glycerol 3-phosphate; Butyrate (n-C4:0); Lactose; Octadecanoate (n-C18:0); Cob(I)alamin; Nicotinate; Deoxyadenosine; D-Serine; D-Glucosamine 6-phosphate; 1,5-Diaminopentane; Octadecenoate (n-C18:1); Cyanate; D-Galactonate; Glycine betaine; Sulfite; L-Ascorbate; Beta-Alanine; Agmatine; Myo-Inositol hexakisphosphate; Phosphonate; Hexanoate (n-C6:0); L-Lyxose; N-Acetylmuramate; Decanoate (n-C10:0); D-Allose; Octanoate (n-C8:0); Gamma-butyrobetaine; L-Xylulose; GDP; GTP; Trimethylamine; D-Fructuronate; Maltotriose; Cobinamide; Aerobactin; Coprogen; Methane; Adenosylcobalamin; Propionate (n-C3:0); Nitric oxide; Flavin adenine dinucleotide oxidized; Methanol; Fe(III)dicitrate; Fe(III)hydroxamate; Ferrichrome; Fe-enterobactin; Generic ferrioxamine-Fe-III; 3 AMP; Guanosine 3 phosphate; 3 UMP; (R)-Glycerate.
Boundary reactions, extracellular, leaves the system: (enterobacterial common antigen)x4 core oligosaccharide lipid A; D-Malate; Mercury charged 2; Protoheme; Methanesulfonate; 2',3'-Cyclic AMP; 2',3'-Cyclic GMP; 2',3'-Cyclic UMP; Sulfoacetate; Butanesulfonate; Ethanesulfonate; Tyramine; IMP; Fe(III)hydoxamate, unloaded; 2,3-diaminopropionate; Cadmium; Enterochelin; Ferrichrome minus Fe(III); Cys Gly; N,N'-diacetylchitobiose; GMP; Hydrogen peroxide; UMP; Pyridoxamine; Fructoselysine; Phosphoethanolamine KDO(2)-lipid (A); Hepta-acylated core oligosaccharide lipid A (E. coli); Ethanolamine; Hexadecanoate (n-C16:0); D-Glucarate; D-Alanine; D-Mannitol; Maltose; (R)-Pantothenate; L-Asparagine; Citrate; L-Malate; D-Glucosamine; Myo-Inositol; L-Phenylalanine; L-Threonine; Uridine; Dodecanoate (n-C12:0); Alpha-D-Ribose 5-phosphate; Glycerol 2-phosphate; Hepta-acylated KDO(2)-lipid (A); CMP; Maltohexaose; Cytosine; Ethanol; Sn-Glycero-3-phosphoethanolamine; Phenylacetaldehyde; L-Histidine; Dimethyl sulfoxide; (S)-Propane-1,2-diol; Phenylpropanoate; N-Acetyl-D-glucosamine 1-phosphate; Galactitol; D-Glucuronate 1-phosphate; L-Threonine O-3-phosphate; Formaldehyde; Pyridoxine; N-Acetyl-D-galactosamine; Sulfur dioxide; Dimethyl sulfide; N-Acetyl-D-galactosamine 1-phosphate; Hydrogen cyanide; Phosphotyrosine; UDP-N-acetyl-D-glucosamine; UDP-N-acetyl-D-galactosamine; UDPglucose; UDPgalactose; UDP-D-glucuronate; 1,4-alpha-D-glucan; O-Phospho-L-serine; Xanthosine 5'-phosphate; DAMP; DIMP C10H12N4O7P; Isethionic acid; Arsenite; Thiocyanate; Ferric 2,3-dihydroxybenzoylserine; Ferroxamine minus Fe(3); Sn-Glycero-3-phosphocholine; Glycerophosphoglycerol; Sn-Glycero-3-phospho-1-inositol; Glycerophosphoserine; Phenethylamine; 3,4-Dihydroxyphenylacetaldehyde; L-Cysteine; Guanosine; Orotate; 2(alpha-D-Mannosyl)-D-glycerate; L-methionine-R-sulfoxide; DGMP; 4-Hydroxyphenylacetaldehyde; 3-(3-hydroxy-phenyl)propionate; D-Mannose 6-phosphate; Thiosulfate; Nitrous oxide; Maltotetraose; D-Alanyl-D-alanine; DTMP; Lipoate; Pyridoxal; D-Glucose 1-phosphate; L-Prolinylglycine; Beta D-Galactose; DUMP; (R)-Propane-1,2-diol; Superoxide anion; Alpha-D-Galactose 1-phosphate; DCMP; 2',3'-Cyclic CMP; 3 CMP; Urate; Shikimate; Coprogen unloaded (no Fe(III)); Silver; D-Cysteine; O-Acetyl-L-serine; Cu+; Aerobactin minus Fe3; Dopamine; D-tartrate; L-Galactonate; L-Homoserine; D-Carnitine; L-alanine-D-glutamate-meso-2,6-diaminoheptanedioate-D-alanine; 5-Dehydro-D-gluconate; L-alanine-D-glutamate-meso-2,6-diaminoheptanedioate; Psicoselysine; N-Acetyl-D-glucosamine(anhydrous)N-Acetylmuramic acid; Propanal; L-alanine-D-glutamate; 5-Methylthio-D-ribose; L-alanine-L-glutamate; Tetracycline; Minocycline; Arbutin; D-Xylonate; (2R,4S)-2-methyl-2,3,3,4-tetrahydroxytetrahydrofuran; Doxorubicin; 2,3-Dihydroxypropane-1-sulfonate; Cesium ion; Fusidic acid; Methylphosphonic acid; Chloramphenicol; Novobiocin; 2 Deoxy D glucose.
Boundary reactions, extracellular, leaves the system: Sulphoquinovose; 4-aminobenzoyl-glutamate; Rifampin; 1-O-methyl-Beta-D-glucuronate; Quinate; 3-Hydroxypropanoate; 2-Oxobutanoate; Glyoxylate; Glycogen; Gamma-glutamyl-gamma aminobutyric acid; 4-Hydroxybenzoate; Oxalate; N-Acetyl-L-glutamate; D-Glutamate; L-Citrulline; Hydroxylamine; Gly asp L; Gly glu L; L alanylglycine; Gly pro L; Ala L asp L; Ala Gln; Ala L glu L; Ala His; Ala Leu; Ala L Thr L; Gly asn L; Gly Gln; Gly Met; Met L ala L.
Boundary reactions, cytoplasm, leaves the system: Uracil.
Boundary reactions, extracellular, closed by default: Nitrite.